Path2Models BMID000000142503: Phosphonate and phosphinate metabolism
Organism: Cronobacter sakazakii ES15
3 reactions and 4 genes.
The model assigns no subsystems; reactions are grouped by the KEGG pathway of their KEGG reaction, so a group may be only a fragment of its pathway. Arrows are two-way because the pipeline did not curate directions.

1. Phosphonoacetate phosphonohydrolase, EC 3.11.1.2
   H2O + hydrogen phosphonatoacetate(2-) ⇌ H(+) + acetate + phosphate  (intracellular)
   Genes: ES15_0446

2. acetyl-CoA:demethylphosphinothricin N-acetyltransferase, EC 2.3.1.-
   H(+) + CoA + N-acetyl demethylphosphinothricin ⇌ acetyl-CoA(4-) + demethyl-phosphinothricin  (intracellular)
   Genes: ES15_1347 or ES15_2058

3. RXN0-6732.c, EC 2.7.8.37
   H(+) + methylphosphonate + ATP ⇌ alpha-D-ribose 1-methylphosphonate 5-triphosphate + adenine  (intracellular)
   Genes: ES15_0445